Beta oxidation of branched-chain fatty acids (mitochondrial) in Homo sapiens
Subsystem of ecModel (SysBioChalmers/EnzymeConstrained_humanModels), a genome-scale metabolic model of Homo sapiens. It holds 13 reactions and 9 genes.

reaction | equation | compartment | EC | gene rule | PMID
HMR_3522No1: (No1) | 4(R),8-dimethyl-nonanoyl-CoA [mitochondria] + FAD [mitochondria] + 1.4468e-05 prot_P11310 [extracellular] => 4(R),8-dimethyl-trans-2-nonenoyl-CoA [mitochondria] + FADH2 [mitochondria] | several | - | ACADM | -
HMR_3523No1: (No1) | 4(R),8-dimethyl-trans-2-nonenoyl-CoA [mitochondria] + H2O [mitochondria] + 4.9017e-08 prot_P30084 [extracellular] + 4.9017e-08 prot_P40939 [extracellular] + 4.9017e-08 prot_Q08426 [extracellular] => 3(S)-hydroxy-4(R),8-dimethyl-nonanoyl-CoA [mitochondria] | several | - | HADHA and EHHADH and ECHS1 | -
HMR_3524No1: (No1) | 3(S)-hydroxy-4(R),8-dimethyl-nonanoyl-CoA [mitochondria] + NAD+ [mitochondria] + 1.5288e-07 prot_P40939 [extracellular] + 1.5288e-07 prot_Q16836 [extracellular] + 1.5288e-07 prot_Q99714 [extracellular] => 3-oxo-4(R),8-dimethyl-nonanoyl-CoA [mitochondria] + H+ [mitochondria] + NADH [mitochondria] | several | - | HSD17B10 and HADHA and HADH | -
HMR_3525No1: (No1) | 3-oxo-4(R),8-dimethyl-nonanoyl-CoA [mitochondria] + CoA [mitochondria] + 1.8769e-05 prot_P40939 [extracellular] + 1.8769e-05 prot_P42765 [extracellular] + 1.8769e-05 prot_P55084 [extracellular] => 2(R),6-dimethyl-heptanoyl-CoA [mitochondria] + acetyl-CoA [mitochondria] | several | - | HADHA and HADHB and ACAA2 | -
HMR_3526No1: (No1) | 2(R),6-dimethyl-heptanoyl-CoA [mitochondria] + 4.5612e-06 prot_Q9UHK6 [extracellular] => 2(S),6-dimethyl-heptanoyl-CoA [mitochondria] | several | - | AMACR | -
HMR_3527No1: (No1) | 2(S),6-dimethyl-heptanoyl-CoA [mitochondria] + FAD [mitochondria] + 1.4468e-05 prot_P11310 [extracellular] => 2,6-dimethyl-trans-2-heptenoyl-CoA [mitochondria] + FADH2 [mitochondria] | several | - | ACADM | -
HMR_3528No1: (No1) | 2,6-dimethyl-trans-2-heptenoyl-CoA [mitochondria] + H2O [mitochondria] + 4.9017e-08 prot_P30084 [extracellular] + 4.9017e-08 prot_P40939 [extracellular] + 4.9017e-08 prot_Q08426 [extracellular] => 3(S)-hydroxy-2(S),6-dimethyl-heptanoyl-CoA [mitochondria] | several | - | HADHA and EHHADH and ECHS1 | -
HMR_3529No1: (No1) | 3(S)-hydroxy-2(S),6-dimethyl-heptanoyl-CoA [mitochondria] + NAD+ [mitochondria] + 1.5288e-07 prot_P40939 [extracellular] + 1.5288e-07 prot_Q16836 [extracellular] + 1.5288e-07 prot_Q99714 [extracellular] => 3-oxo-(2S)-methylisocapryloyl-CoA [mitochondria] + H+ [mitochondria] + NADH [mitochondria] | several | - | HSD17B10 and HADHA and HADH | -
HMR_3530No1: (No1) | 3-oxo-(2S)-methylisocapryloyl-CoA [mitochondria] + CoA [mitochondria] + 1.8769e-05 prot_P40939 [extracellular] + 1.8769e-05 prot_P42765 [extracellular] + 1.8769e-05 prot_P55084 [extracellular] => 4-methyl-pentanoyl-CoA [mitochondria] + propanoyl-CoA [mitochondria] | several | - | HADHA and HADHB and ACAA2 | -
HMR_3531No1: (No1) | 4-methyl-pentanoyl-CoA [mitochondria] + FAD [mitochondria] + 1.4468e-05 prot_P11310 [extracellular] => 4-methyl-trans-2-pentenoyl-CoA [mitochondria] + FADH2 [mitochondria] | several | - | ACADM | -
HMR_3532No1: (No1) | 4-methyl-trans-2-pentenoyl-CoA [mitochondria] + H2O [mitochondria] + 4.9017e-08 prot_P30084 [extracellular] + 4.9017e-08 prot_P40939 [extracellular] + 4.9017e-08 prot_Q08426 [extracellular] => 3(S)-hydroxy-4-methyl-pentanoyl-CoA [mitochondria] | several | - | HADHA and EHHADH and ECHS1 | -
HMR_3533No1: (No1) | 3(S)-hydroxy-4-methyl-pentanoyl-CoA [mitochondria] + NAD+ [mitochondria] + 1.5288e-07 prot_P40939 [extracellular] + 1.5288e-07 prot_Q16836 [extracellular] + 1.5288e-07 prot_Q99714 [extracellular] => 3-oxo-4-methyl-pentanoyl-CoA [mitochondria] + H+ [mitochondria] + NADH [mitochondria] | several | - | HSD17B10 and HADHA and HADH | -
HMR_3534No1: (No1) | 3-oxo-4-methyl-pentanoyl-CoA [mitochondria] + CoA [mitochondria] + 1.8769e-05 prot_P40939 [extracellular] + 1.8769e-05 prot_P42765 [extracellular] + 1.8769e-05 prot_P55084 [extracellular] => acetyl-CoA [mitochondria] + isobutyryl-CoA [mitochondria] | several | - | HADHA and HADHB and ACAA2 | -